One subsystem of Generic genome-scale metabolic model of Homo sapiens (QuantitativeBiology/ai-hackathon-humangem), a genome-scale metabolic model of Homo sapiens: 4 reactions and 3 genes.

- 5alpha-cholesta-7,24-dien-3beta-ol + H+ + NADPH → lathosterol + NADP+ in the cytosol. lanosterol D24-reductase (EC 1.3.1.72), encoded by DHCR24. PMID 7946524.
- H+ + lathosterol + NADH + O2 → 2 H2O + NAD+ + provitamin D3 in the cytosol. lathosterol,ferrocytochrome b5:oxygen oxidoreductase 5,6-dehydrogenating (EC 1.14.19.20), encoded by SC5D. PMID 11731337, 7946524.
- H+ + NADPH + provitamin D3 → cholesterol + NADP+ in the cytosol. cholesterol:NADP+ delta7-oxidoreductase (EC 1.3.1.21), encoded by DHCR7. PMID 15670717, 7946524, 9465114.
- H+ + lathosterol + NADPH + O2 → 2 H2O + NADP+ + provitamin D3 in the cytosol. lathosterol,ferrocytochrome b5:oxygen oxidoreductase 5,6-dehydrogenating (EC 1.14.19.20), encoded by SC5D. PMID 11731337, 7946524.

Subsystem: Cholesterol biosynthesis 2